# Protein export - Paraburkholderia sp. DD10
KEGG pathway padd03060
Organism: Paraburkholderia sp. DD10 (Prokaryotes > Bacteria > Betaproteobacteria > Paraburkholderia)
Projected from a reference pathway through KEGG orthologs, so not all of it need apply to this organism.
Only part of this genome's gene assignments is listed here.
Class: Genetic Information Processing > Folding, sorting and degradation

Genes:
- ffs (ACOCG7_19590): signal recognition particle 4.5S RNA [K01983]
- secE (ACOCG7_29380): preprotein translocase subunit SecE [K03073]
- secF (ACOCG7_33100): preprotein translocase subunit SecF [K03074]
- secG (ACOCG7_17275): preprotein translocase subunit SecG [K03075]
- secY (ACOCG7_29210): preprotein translocase subunit SecY [K03076]
- ftsY (ACOCG7_32425): fused signal recognition particle receptor [K03110]
- tatA (ACOCG7_28860): sec-independent protein translocase protein TatA [K03116]
- yajC (ACOCG7_33110): preprotein translocase subunit YajC [K03210]
